A KEGG organism pathway
Organism: Natrinema versiforme (Prokaryotes > Archaea > Methanobacteriota > Natrinema)
Derived from the reference map by orthology, which does not show that the pathway is active here.

Reaction sequence 1 (genes listed for only part of it):
Step 1: Palmitoyl-CoA => trans-Hexadec-2-enoyl-CoA. Palmitoyl-CoA + FAD <=> trans-Hexadec-2-enoyl-CoA + FADH2 (R01279, EC 1.3.8.7). Catalysed by acyl-CoA dehydrogenase: FEJ81_12180, FEJ81_17105.
Step 2: trans-Hexadec-2-enoyl-CoA <=> (S)-3-Hydroxyhexadecanoyl-CoA. Reaction R04738. No gene is listed for this step.
Step 3: (S)-3-Hydroxyhexadecanoyl-CoA <=> 3-Oxopalmitoyl-CoA. Reaction R04737. No gene is listed for this step.
Step 4: 3-Oxopalmitoyl-CoA <=> Tetradecanoyl-CoA + Acetyl-CoA. Tetradecanoyl-CoA + Acetyl-CoA <=> CoA + 3-Oxopalmitoyl-CoA (R03991, EC 2.3.1.16). Catalysed by acetyl-CoA acyltransferase: FEJ81_13675, FEJ81_17055, FEJ81_17185.
Step 5: Tetradecanoyl-CoA => trans-Tetradec-2-enoyl-CoA. Tetradecanoyl-CoA + FAD <=> trans-Tetradec-2-enoyl-CoA + FADH2 (R03990, EC 1.3.8.7). Catalysed by acyl-CoA dehydrogenase: FEJ81_12180, FEJ81_17105.
Step 6: trans-Tetradec-2-enoyl-CoA <=> (S)-3-Hydroxytetradecanoyl-CoA. Reaction R04740. No gene is listed for this step.
Step 7: (S)-3-Hydroxytetradecanoyl-CoA <=> 3-Oxotetradecanoyl-CoA. Reaction R04739. No gene is listed for this step.
Step 8: 3-Oxotetradecanoyl-CoA <=> Lauroyl-CoA + Acetyl-CoA. Lauroyl-CoA + Acetyl-CoA <=> CoA + 3-Oxotetradecanoyl-CoA (R03858, EC 2.3.1.16). Catalysed by acetyl-CoA acyltransferase: FEJ81_13675, FEJ81_17055, FEJ81_17185.
Step 9: Lauroyl-CoA => 2-trans-Dodecenoyl-CoA. Lauroyl-CoA + FAD <=> 2-trans-Dodecenoyl-CoA + FADH2 (R03857, EC 1.3.8.7). Catalysed by acyl-CoA dehydrogenase: FEJ81_12180, FEJ81_17105.
Step 10: 2-trans-Dodecenoyl-CoA <=> (S)-3-Hydroxydodecanoyl-CoA. Reaction R04170. No gene is listed for this step.
Step 11: (S)-3-Hydroxydodecanoyl-CoA <=> 3-Oxododecanoyl-CoA. Reaction R04741. No gene is listed for this step.
Step 12: 3-Oxododecanoyl-CoA <=> Decanoyl-CoA + Acetyl-CoA. Decanoyl-CoA + Acetyl-CoA <=> CoA + 3-Oxododecanoyl-CoA (R04742, EC 2.3.1.16). Catalysed by acetyl-CoA acyltransferase: FEJ81_13675, FEJ81_17055, FEJ81_17185.
Step 13: Decanoyl-CoA => trans-Dec-2-enoyl-CoA. Decanoyl-CoA + FAD <=> trans-Dec-2-enoyl-CoA + FADH2 (R04754, EC 1.3.8.7). Catalysed by acyl-CoA dehydrogenase: FEJ81_12180, FEJ81_17105.
Step 14: trans-Dec-2-enoyl-CoA <=> (S)-Hydroxydecanoyl-CoA. Reaction R04744. No gene is listed for this step.
Step 15: (S)-Hydroxydecanoyl-CoA <=> 3-Oxodecanoyl-CoA. Reaction R04743. No gene is listed for this step.
Step 16: 3-Oxodecanoyl-CoA <=> Octanoyl-CoA + Acetyl-CoA. Octanoyl-CoA + Acetyl-CoA <=> CoA + 3-Oxodecanoyl-CoA (R03778, EC 2.3.1.16). Catalysed by acetyl-CoA acyltransferase: FEJ81_13675, FEJ81_17055, FEJ81_17185.
Step 17: Octanoyl-CoA => trans-Oct-2-enoyl-CoA. Octanoyl-CoA + FAD <=> trans-Oct-2-enoyl-CoA + FADH2 (R03777, EC 1.3.8.7). Catalysed by acyl-CoA dehydrogenase: FEJ81_12180, FEJ81_17105.
Step 18: trans-Oct-2-enoyl-CoA <=> (S)-3-Hydroxyoctanoyl-CoA. Reaction R04746. No gene is listed for this step.
Step 19: (S)-3-Hydroxyoctanoyl-CoA <=> 3-Oxooctanoyl-CoA. Reaction R04745. No gene is listed for this step.
Step 20: 3-Oxooctanoyl-CoA <=> Hexanoyl-CoA + Acetyl-CoA. Hexanoyl-CoA + Acetyl-CoA <=> CoA + 3-Oxooctanoyl-CoA (R04747, EC 2.3.1.16). Catalysed by acetyl-CoA acyltransferase: FEJ81_13675, FEJ81_17055, FEJ81_17185.
Step 21: Hexanoyl-CoA => trans-Hex-2-enoyl-CoA. Hexanoyl-CoA + FAD <=> trans-Hex-2-enoyl-CoA + FADH2 (R04751, EC 1.3.8.7). Catalysed by acyl-CoA dehydrogenase: FEJ81_12180, FEJ81_17105.
Step 22: trans-Hex-2-enoyl-CoA <=> (S)-Hydroxyhexanoyl-CoA. Reaction R04749. No gene is listed for this step.
Step 23: (S)-Hydroxyhexanoyl-CoA <=> 3-Oxohexanoyl-CoA. Reaction R04748. No gene is listed for this step.
Step 24: 3-Oxohexanoyl-CoA <=> Butanoyl-CoA + Acetyl-CoA. Acetyl-CoA + Butanoyl-CoA <=> CoA + 3-Oxohexanoyl-CoA (R01177, EC 2.3.1.16, 2.3.1.9). Catalysed by acetyl-CoA C-acetyltransferase: FEJ81_10005, FEJ81_11475, FEJ81_13260, FEJ81_19745; acetyl-CoA acyltransferase: FEJ81_13675, FEJ81_17055, FEJ81_17185.
Step 25: Butanoyl-CoA <=> Crotonoyl-CoA. Butanoyl-CoA + FAD <=> FADH2 + Crotonoyl-CoA (R01175, EC 1.3.8.7). Catalysed by acyl-CoA dehydrogenase: FEJ81_12180, FEJ81_17105.
Step 26: Crotonoyl-CoA <=> (S)-3-Hydroxybutanoyl-CoA. Reaction R03026. No gene is listed for this step.
Step 27: (S)-3-Hydroxybutanoyl-CoA <=> Acetoacetyl-CoA. Reaction R01975. No gene is listed for this step.
Step 28: Acetoacetyl-CoA <=> Acetyl-CoA. 2 Acetyl-CoA <=> CoA + Acetoacetyl-CoA (R00238, EC 2.3.1.16, 2.3.1.9). Catalysed by acetyl-CoA C-acetyltransferase: FEJ81_10005, FEJ81_11475, FEJ81_13260, FEJ81_19745; acetyl-CoA acyltransferase: FEJ81_13675, FEJ81_17055, FEJ81_17185.

Further reactions:
  Acetoacetyl-[acp] => (3R)-3-Hydroxybutanoyl-[acyl-carrier protein]. (3R)-3-Hydroxybutanoyl-[acyl-carrier protein] + NADP+ <=> Acetoacetyl-[acp] + NADPH + H+ (R04533, EC 1.1.1.100). Catalysed by 3-oxoacyl-[acyl-carrier protein] reductase: FEJ81_02045, FEJ81_03570, FEJ81_06585, FEJ81_09075, FEJ81_12495, FEJ81_16955.
  3-Oxohexanoyl-[acp] => (3R)-3-Hydroxyhexanoyl-[acyl-carrier protein]. (3R)-3-Hydroxyhexanoyl-[acyl-carrier protein] + NADP+ <=> 3-Oxohexanoyl-[acp] + NADPH + H+ (R04953, EC 1.1.1.100). Catalysed by 3-oxoacyl-[acyl-carrier protein] reductase: FEJ81_02045, FEJ81_03570, FEJ81_06585, FEJ81_09075, FEJ81_12495, FEJ81_16955.
  3-Oxooctanoyl-[acp] => (3R)-3-Hydroxyoctanoyl-[acyl-carrier protein]. (3R)-3-Hydroxyoctanoyl-[acyl-carrier protein] + NADP+ <=> 3-Oxooctanoyl-[acp] + NADPH + H+ (R04536, EC 1.1.1.100). Catalysed by 3-oxoacyl-[acyl-carrier protein] reductase: FEJ81_02045, FEJ81_03570, FEJ81_06585, FEJ81_09075, FEJ81_12495, FEJ81_16955.
  3-Oxodecanoyl-[acp] => (3R)-3-Hydroxydecanoyl-[acyl-carrier protein]. (3R)-3-Hydroxydecanoyl-[acyl-carrier protein] + NADP+ <=> 3-Oxodecanoyl-[acp] + NADPH (R04534, EC 1.1.1.100). Catalysed by 3-oxoacyl-[acyl-carrier protein] reductase: FEJ81_02045, FEJ81_03570, FEJ81_06585, FEJ81_09075, FEJ81_12495, FEJ81_16955.
  3-Oxododecanoyl-[acp] => (3R)-3-Hydroxydodecanoyl-[acyl-carrier protein]. (3R)-3-Hydroxydodecanoyl-[acyl-carrier protein] + NADP+ <=> 3-Oxododecanoyl-[acp] + NADPH + H+ (R04964, EC 1.1.1.100). Catalysed by 3-oxoacyl-[acyl-carrier protein] reductase: FEJ81_02045, FEJ81_03570, FEJ81_06585, FEJ81_09075, FEJ81_12495, FEJ81_16955.
  3-Oxotetradecanoyl-[acp] => (3R)-3-Hydroxytetradecanoyl-[acyl-carrier protein]. (3R)-3-Hydroxytetradecanoyl-[acyl-carrier protein] + NADP+ <=> 3-Oxotetradecanoyl-[acp] + NADPH + H+ (R04566, EC 1.1.1.100). Catalysed by 3-oxoacyl-[acyl-carrier protein] reductase: FEJ81_02045, FEJ81_03570, FEJ81_06585, FEJ81_09075, FEJ81_12495, FEJ81_16955.
  3-Oxohexadecanoyl-[acp] => (3R)-3-Hydroxypalmitoyl-[acyl-carrier protein]. (3R)-3-Hydroxypalmitoyl-[acyl-carrier protein] + NADP+ <=> 3-Oxohexadecanoyl-[acp] + NADPH + H+ (R04543, EC 1.1.1.100). Catalysed by 3-oxoacyl-[acyl-carrier protein] reductase: FEJ81_02045, FEJ81_03570, FEJ81_06585, FEJ81_09075, FEJ81_12495, FEJ81_16955.
  Acetyl-CoA => Malonyl-CoA. ATP + Acetyl-CoA + HCO3- <=> ADP + Orthophosphate + Malonyl-CoA (R00742, EC 6.4.1.2). Catalysed by acetyl-CoA carboxylase biotin carboxyl carrier protein: FEJ81_05745; acetyl-CoA/propionyl-CoA/long-chain acyl-CoA carboxylase, biotin carboxylase, biotin carboxyl carrier protein: FEJ81_05755, FEJ81_11560.
  Hexadecanoic acid => Palmitoyl-CoA. ATP + Hexadecanoic acid + CoA <=> AMP + Palmitoyl-CoA + Diphosphate (R01280, EC 6.2.1.3). Catalysed by long-chain-fatty-acid---CoA ligase: FEJ81_10420, FEJ81_11990, FEJ81_12325, FEJ81_17045, FEJ81_17240.
  3-Oxostearoyl-[acp] => (3R)-3-Hydroxyoctadecanoyl-[acyl-carrier protein]. 3-Oxostearoyl-[acp] + NADPH + H+ <=> (3R)-3-Hydroxyoctadecanoyl-[acyl-carrier protein] + NADP+ (R07763, EC 1.1.1.100). Catalysed by 3-oxoacyl-[acyl-carrier protein] reductase: FEJ81_02045, FEJ81_03570, FEJ81_06585, FEJ81_09075, FEJ81_12495, FEJ81_16955.

Name of this pathway: Fatty acid metabolism - Natrinema versiforme
KEGG pathway nvr01212
Class: Pathway map

Modules complete in this genome:
  beta-Oxidation, acyl-CoA synthesis (M00086)
